MetaCyc:pyridoxal 5'-phosphate salvage II (plants) in an organism or community that the file does not name
Subsystem of Model Exported from COBRA Toolbox (emilpaulitz/PCM), a genome-scale metabolic model of an organism or community that the file does not name. It holds 8 reactions and 2 genes.

- Adenosine 5-triphosphate + H+, proton + Pyridoxal + 0.447799 prot_standard => Adenosine 5-diphosphate + Pyridoxal phosphate in the chloroplast. ATP:pyridoxal 5'-phosphotransferase (EC 2.7.1.35), no gene assigned. Imported from aragem model, gpr from Uniprot
- H2O, water + O2, oxygen + H+, proton + Pyridoxamine phosphate + 0.499798 prot_Q9LTX3 => Pyridoxal phosphate + Hydrogen peroxide + Ammonia in the chloroplast. pyridoxamine-5'-phosphate:oxygen oxidoreductase (deaminating) (EC 1.4.3.5), encoded by At5g49970. Imported from aragem model, gpr from Uniprot
- O2, oxygen + Pyridoxine phosphate + 0.499798 prot_Q9LTX3 => Pyridoxal phosphate + Hydrogen peroxide in the chloroplast. pyridoxine 5'-phosphate:oxygen oxidoreductase (EC 1.4.3.5), encoded by At5g49970. Imported from aragem model, gpr from Uniprot
- NADP+ + Pyridoxine + 3.7271 prot_Q56Y42 => NADPH + H+, proton + Pyridoxal in the chloroplast. pyridoxine:NADP+ 4-oxidoreductase (EC 1.1.1.65), encoded by At5g53580. Imported from aragem model, gpr from Uniprot
- NADPH + H+, proton + Pyridoxal + 0.756709 prot_Q56Y42 => NADP+ + Pyridoxine in the chloroplast. pyridoxine:NADP+ 4-oxidoreductase (reversible) (EC 1.1.1.65), encoded by At5g53580. Imported from aragem model, gpr from Uniprot
- Adenosine 5-triphosphate + H+, proton + Pyridoxine + 0.447799 prot_standard => Adenosine 5-diphosphate + Pyridoxine phosphate in the chloroplast. ATP:pyridoxine 5'-phosphotransferase (EC 2.7.1.35), no gene assigned. Imported from aragem model, gpr from Uniprot
- H2O, water + Pyridoxine phosphate + 0.447799 prot_standard => Orthophosphate + 2 H+, proton + Pyridoxine in the chloroplast. pyridoxine-5'-phosphate phosphohydrolase (EC 3.1.3.74), no gene assigned. Imported from aragem model, gpr from Uniprot
- Adenosine 5-triphosphate + H+, proton + Pyridoxamine + 0.447799 prot_standard => Adenosine 5-diphosphate + Pyridoxamine phosphate in the chloroplast. ATP:pyridoxal 5'-phosphotransferase (EC 2.7.1.35), no gene assigned. Imported from aragem model, gpr from Uniprot

Genes: At5g49970, At5g53580